One subsystem of CP069317 (sDiegoMart/coralme), a genome-scale metabolic model of an organism or community that the file does not name: 14 reactions and 15 genes.
The model file names no subsystems; reactions are grouped by the subsystem or pathway that their identifiers have in BiGG, VMH, KEGG or MetaCyc, so a group may be only a fragment of its pathway.

- D-Glycerate 2-phosphate ⇌ H2O + Phosphoenolpyruvate in the cytosol. Enolase (EC 4.2.1.11), encoded by G_PA14_17320.
- ADP + H+ + Phosphoenolpyruvate → ATP + Pyruvate in the cytosol. Pyruvate kinase (EC 2.7.1.40), encoded by G_PA14_45050 or G_PA14_56240.
- ATP + H2O + Pyruvate → Phosphate + 2 H+ + AMP + Phosphoenolpyruvate in the cytosol. Phosphoenolpyruvate synthase (EC 2.7.9.2), encoded by G_PA14_41670.
- D-Fructose 1,6-bisphosphate ⇌ Dihydroxyacetone phosphate + Glyceraldehyde 3-phosphate in the cytosol. Fructose-bisphosphate aldolase (EC 4.1.2.13), encoded by G_PA14_07230.
- Dihydroxyacetone phosphate ⇌ Glyceraldehyde 3-phosphate in the cytosol. Triose-phosphate isomerase (EC 5.3.1.1), encoded by G_PA14_62830.
- Phosphate + NAD+ + Glyceraldehyde 3-phosphate ⇌ H+ + NADH + 3-Phospho-D-glyceroyl phosphate in the cytosol. Glyceraldehyde-3-phosphate dehydrogenase (EC 1.2.1.12, 1.2.1.59), encoded by G_PA14_22890 or G_PA14_25250.
- ATP + 3-Phospho-D-glycerate ⇌ ADP + 3-Phospho-D-glyceroyl phosphate in the cytosol. Phosphoglycerate kinase (EC 2.7.2.3), encoded by G_PA14_07190.
- H2O + NADP+ + Glyceraldehyde 3-phosphate → 2 H+ + NADPH + 3-Phospho-D-glycerate in the cytosol. D-glyceraldehyde 3-phosphate:NADP+ oxidoreductase (EC 1.2.1.9, 1.2.1.12), encoded by G_PA14_34600 or G_PA14_25250.
- D-Glycerate 2-phosphate ⇌ 3-Phospho-D-glycerate in the cytosol. Phosphoglycerate mutase (EC 5.4.2.1, 5.4.2.11, 5.4.2.12), encoded by G_PA14_67770.
- H2O + D-Fructose 1,6-bisphosphate → Phosphate + D-Fructose 6-phosphate in the cytosol. Fructose-bisphosphatase (EC 3.1.3.11), encoded by G_PA14_67490.
- D-Glucose 6-phosphate ⇌ D-Fructose 6-phosphate in the cytosol. Glucose-6-phosphate isomerase (EC 5.3.1.9), encoded by G_PA14_62620.
- Phosphate + Glycogen → D-Glucose 1-phosphate in the cytosol. Glycogen phosphorylase (EC 2.4.1.1), encoded by G_PA14_36840.
- ATP + H+ + D-Glucose 1-phosphate → Diphosphate + ADPglucose in the cytosol. Glucose-1-phosphate adenylyltransferase (EC 2.7.7.27), no gene assigned.
- ADPglucose → ADP + H+ + Glycogen in the cytosol. Glycogen synthase (ADPGlc) (EC 2.4.1.21), encoded by G_PA14_36570.

Subsystem: Glycolysis / Gluconeogenesis